rm_C_griseus (natJimenez/eukaryo_methods): Primary bile acid biosynthesis
Organism: an organism or community that the file does not name
21 reactions and 19 genes.
The model file names no subsystems; reactions are grouped by the subsystem or pathway that their identifiers have in BiGG, VMH, KEGG or MetaCyc, so a group may be only a fragment of its pathway.

reaction | equation | compartment | EC | gene rule | PMID
MNXR189058: (24R,25R)-3alpha,7alpha,12alpha,24-tetrahydroxy-5beta-cholestanoyl-CoA dehydrogenase | (24R,25R)-3alpha,7alpha,12alpha,24-tetrahydroxy-5beta-cholestanoyl CoA + NAD+ -> 3alpha,7alpha,12alpha-trihydroxy-24-oxo-5-beta-cholestanoyl CoA + NADH + H+ | system | - | EGV95395.1 or EGW08657.1 | -
MNXR104297: choloyl-CoA:propanoyl-CoA C-acyltransferase | CoA + 3alpha,7alpha,12alpha-trihydroxy-24-oxo-5-beta-cholestanoyl CoA -> choloyl-CoA + propanoyl-CoA | system | 2.3.1.176 | EGV97950.1 | -
MNXR148313: choloyl-CoA glycine N-acyltransferase | choloyl-CoA + glycine -> CoA + glycocholate + H+ | system | 2.3.1.65 | EGW01598.1 or EGW01599.1 | -
MNXR148315: choloyl-CoA taurine N-acyltransferase | choloyl-CoA + taurine -> CoA + taurocholate + H+ | system | 2.3.1.65 | EGW01598.1 or EGW01599.1 | -
MNXR146271: Acyl-coenzyme A thioesterase 8 | choloyl-CoA + H2O -> cholate + CoA + H+ | system | 3.1.2.27 | EGV97691.1 or EGV98313.1 | -
MNXR105352: very long-chain acyl-CoA synthetase;cholate-CoA ligase | ATP + cholate + CoA -> AMP + choloyl-CoA + diphosphate | system | 6.2.1.7 | EGV98135.1 or EGW04996.1 or EGW06764.1 | -
MNXR115774: cholesterol 7alpha-hydroxylase;cholesterol 7alpha-monooxygenase | cholesterol + oxygen + Red-NADPH-Hemoprotein-Reductases -> 7alpha-hydroxycholesterol + Ox-NADPH-Hemoprotein-Reductases + H2O | system | 1.14.14.23 | EGV95812.1 or EGW12548.1 | -
MNXR153084: chenodeoxycholoyl-CoA taurine N-acyltransferase | chenodeoxycholoyl-CoA + taurine -> CoA + taurochenodeoxycholate + H+ | system | 2.3.1.65 | EGW01598.1 or EGW01599.1 | -
MNXR114938: 24-hydroxycholesterol 7alpha-hydroxylase | (24S)-24-hydroxycholesterol + oxygen + Red-NADPH-Hemoprotein-Reductases -> (24S)-cholest-5-ene-3beta,7alpha,24-triol + Ox-NADPH-Hemoprotein-Reductases + H2O | system | 1.14.14.26 | EGW13963.1 | -
MNXR148981: 7alpha-hydroxycholest-4-en-3-one reductase | 7alpha-hydroxycholest-4-en-3-one + NADPH + H+ -> 7alpha-hydroxy-5beta-cholestan-3-one + NADP+ | system | 1.3.1.3 | EGV99045.1 | -
MNXR148989: 7alpha-hydroxycholest-4-en-3-one 12alpha-hydroxylase | 7alpha-hydroxycholest-4-en-3-one + 2 FERROCYTOCHROME-B5 + oxygen + 2 H+ -> 7alpha,12alpha-dihydroxycholest-4-en-3-one + 2 FERRICYTOCHROME-B5 + H2O | system | 1.14.18.8 | EGW04094.1 | -
MNXR95671: 7alpha,12alpha-dihydroxycholest-4-en-3-one reductase | 7alpha,12alpha-dihydroxycholest-4-en-3-one + NADPH + H+ -> 7alpha,12alpha-dihydroxy-5beta-cholestan-3-one + NADP+ | system | 1.3.1.3 | EGV99045.1 | -
MNXR112243: (25R)-3alpha,7alpha-dihydroxy-5beta-cholestanoyl-CoA racemase;x racemase;alpha-methylacyl-CoA racemase | (25S)-3alpha,7alpha-dihydroxy-5beta-cholestanoyl-CoA <-> (25R)-3alpha,7alpha-dihydroxy-5beta-cholestanoyl-CoA | system | 5.1.99.4 | EGV92304.1 or EGW00921.1 | -
MNXR109137: (24E)-3alpha,7alpha,12alpha-trihydroxy-5beta-cholest-24-enoyl-CoA hydratase | (24R,25R)-3alpha,7alpha,12alpha,24-tetrahydroxy-5beta-cholestanoyl CoA <-> (24E)-3alpha,7alpha,12alpha-trihydroxy-5beta-cholest-24-enoyl-CoA + H2O | system | 4.2.1.107 | EGV95395.1 or EGW08657.1 | -
MNXR96204: chenodeoxycholoyl-CoA glycine N-acyltransferase | chenodeoxycholoyl-CoA + glycine -> CoA + glycochenodeoxycholate + H+ | system | 2.3.1.65 | EGW01598.1 or EGW01599.1 | -
MNXR95799: (25R)-3alpha,7alpha,12alpha-trihydroxy-5beta-cholestanoyl-CoA racemase;alpha-methylacyl-CoA racemase;x racemase | (25S)-3alpha,7alpha,12alpha-trihydroxy-5beta-cholestanoyl-CoA <-> (25R)-3alpha,7alpha,12alpha-trihydroxy-5beta-cholestanoyl-CoA | system | 5.1.99.4 | EGV92304.1 or EGW00921.1 | -
MNXR123028: (25S)-3alpha,7alpha-dihydroxy-5beta-cholestanoyl-CoA dehydrogenase | an oxidized electron carrier + (25S)-3alpha,7alpha-dihydroxy-5beta-cholestanoyl-CoA -> (24E)-3alpha,7alpha-dihydroxy-5beta-cholest-24-enoyl-CoA + A(H2) | system | - | EGW11202.1 | -
MNXR114950: cholesterol 25-hydroxylase | cholesterol + A(H2) + oxygen -> an oxidized electron carrier + 25-hydroxycholesterol + H2O | system | 1.14.99.38 | EGV91934.1 | -
MNXR122995: (25S)-3alpha,7alpha,12alpha-trihydroxy-5beta-cholestanoyl-CoA dehydrogenase;peroxisomal acyl-coenzyme A oxidase | an oxidized electron carrier + (25S)-3alpha,7alpha,12alpha-trihydroxy-5beta-cholestanoyl-CoA -> (24E)-3alpha,7alpha,12alpha-trihydroxy-5beta-cholest-24-enoyl-CoA + A(H2) | system | - | EGW11202.1 | -
MNXR109133: (24E)-3alpha,7alpha-dihydroxy-5beta-cholest-24-enoyl-CoA hydratase | (24E)-3alpha,7alpha-dihydroxy-5beta-cholest-24-enoyl-CoA + H2O -> (24R,25R)-3alpha,7alpha,24-trihydroxy-5beta-cholestanoyl CoA | system | 4.2.1.107 | EGV95395.1 or EGW08657.1 | -
MNXR109134: (24R,25R)-3alpha,7alpha,24-trihydroxy-5beta-cholestanoyl-CoA dehydrogenase | (24R,25R)-3alpha,7alpha,24-trihydroxy-5beta-cholestanoyl CoA + NAD+ -> 3alpha,7alpha-dihydroxy-24-oxo-5beta-cholestanoyl CoA + NADH + H+ | system | - | EGV95395.1 or EGW08657.1 | -